Thiamine metabolism in Chlamydomonas reinhardtii
Subsystem of iCre1355_hetero (FarukEfe/McMasterU-iGEM-2025-Modelling), a genome-scale metabolic model of Chlamydomonas reinhardtii. It holds 9 reactions and 8 genes.

1. 5-amino-1-(5-phospho-D-ribosyl)imidazole formate-lyase (decarboxylating) (AMPMPFL)
   5-amino-1-(5-phospho-D-ribosyl)imidazole + S-Adenosyl-L-methionine => 4-Amino-2-methyl-5-phosphomethylpyrimidine + 5'-Deoxyadenosine + L-Methionine + Formate + Carbon monoxide + H+  (cytosol)
   Genes: Cre05.g240850.t1.2

2. ATP:4-amino-2-methyl-5-phosphomethylpyrimidine phosphotransferase (AMPMPPT)
   ATP + 4-Amino-2-methyl-5-phosphomethylpyrimidine => ADP + 2-Methyl-4-amino-5-hydroxymethylpyrimidine diphosphate  (cytosol)
   Genes: Cre08.g365600.t1.2

3. 2-Methyl-4-amino-5-hydroxymethylpyrimidine diphosphate 2-methyl-4-aminopyrimidine-5-methenyltransferase (AMPMPPMT)
   2-Methyl-4-amino-5-hydroxymethylpyrimidine diphosphate + 2-(2-Carboxy-4-methylthiazol-5-yl)ethyl phosphate + 2 H+ => Thiamine monophosphate + Diphosphate + CO2  (cytosol)
   Genes: Cre08.g365600.t1.2

4. Thiamine thiazole synthase (TTS)
   NAD+ + Glycine + L-Cysteine => ADP-5-ethyl-4-methylthiazole-2-carboxylate + Nicotinamide + L-Alanine + 3 H2O  (mitochondria)
   Genes: Cre04.g214150.t1.1

5. nudix hydrolase (ADPEMTCH)
   ADP-5-ethyl-4-methylthiazole-2-carboxylate + H2O => 2-(2-Carboxy-4-methylthiazol-5-yl)ethyl phosphate + AMP + 2 H+  (mitochondria)
   Genes: Cre04.g214150.t1.1

6. hydroxyethylthiazole kinase (MHETK)
   ATP + 4-Methyl-5-(2'-hydroxyethyl)-thiazole => ADP + 4-Methyl-5-(2-phosphoethyl)thiazole + H+  (cytosol)
   Genes: Cre06.g255350.t1.2

7. ATP:thiamine diphosphotransferase (TMDPT)
   ATP + Thiamine => AMP + Thiamine diphosphate + H+  (cytosol)
   Genes: Cre01.g040050.t1.1 or Cre13.g582201.t1.1

8. ATP:thiamine-diphosphate phosphotransferase (THMPPPT)
   ATP + Thiamine diphosphate => ADP + Thiamine triphosphate  (cytosol)
   Genes: Cre01.g040050.t1.1 or Cre13.g582201.t1.1

9. Thiamin diphosphate phosphohydrolase (TMDPH)
   Thiamine diphosphate + H2O => Thiamine monophosphate + Phosphate + H+  (cytosol)
   Genes: Cre16.g682050.t1.1 or Cre16.g682050.t2.1

Genes: Cre05.g240850.t1.2, Cre08.g365600.t1.2, Cre04.g214150.t1.1, Cre06.g255350.t1.2, Cre01.g040050.t1.1, Cre13.g582201.t1.1, Cre16.g682050.t1.1, Cre16.g682050.t2.1